Organism: Homo sapiens
Category: Metabolite Pathway / Metabolic

## Description
A triglyceride (TG, triacylglycerol, TAG, or triacylglyceride) is an ester derived from glycerol and three fatty acids. Triglycerides are the main constituents of body fat in humans and other animals, as well as vegetable fat. They are also present in the blood to enable the bidirectional transference of adipose fat and blood glucose from the liver, and are a major component of human skin oils. (Wikipedia) De novo biosynthesis of triglycerides is also known as the phosphatidic acid pathway, and it is mainly associated with the liver and adipose tissue. All membrane-localized enzymes are coloured dark green in the image. First, dihydroxyacetone phosphate (or glycerone phosphate) from glycolysis is used by the cytosolic enzyme glycerol-3-phosphate dehydrogenase [NAD(+)] to synthesize sn-glycerol 3-phosphate. Second, the mitochondrial outer membrane enzyme glycerol-3-phosphate acyltransferase esterifies an acyl-group to the sn-1 position of sn-glycerol 3-phosphate to form 1-acyl-sn-glycerol 3-phosphate (lysophosphatidic acid or LPA). The next three steps are localized to the endoplasmic reticulum membrane. The enzyme 1-acyl-sn-glycerol-3-phosphate acyltransferase converts LPA into phosphatidic acid (1,2-diacyl-sn-glycerol 3-phosphate) by esterifying an acyl-group to the sn-2 position of the glycerol backbone. Next, magnesium-dependent phosphatidate phosphatase catalyzes the conversion of phosphatidic acid into diacylglycerol. Last, the enzyme diacylglycerol O-acyltransferase synthesizes triacylglycerol from diacylglycerol and a fatty acyl-CoA.

## Reactions and transport
1. NADH + Dihydroxyacetone phosphate + Hydrogen Ion => NAD + Glycerol 3-phosphate; catalysed by Glycerol-3-phosphate dehydrogenase [NAD(+)], cytoplasmic (GPD1)
2. Nervonoyl-CoA + Glycerol 3-phosphate => Coenzyme A + LPA(24:1(15Z)/0:0); catalysed by Glycerol-3-phosphate acyltransferase 1, mitochondrial (GPAM)
3. Docosanoyl-CoA + LPA(24:1(15Z)/0:0) => Coenzyme A + PA(24:1(15Z)/22:0); catalysed by 1-acyl-sn-glycerol-3-phosphate acyltransferase alpha (AGPAT1)
4. Water + PA(24:1(15Z)/22:0) => DG(24:1(15Z)/22:0/0:0) + Phosphate; catalysed by Phosphatidate phosphatase LPIN1 (LPIN1)
5. DG(24:1(15Z)/22:0/0:0) + gamma-Linolenoyl-CoA => Coenzyme A + TG(24:1(15Z)/22:0/18:3(6Z,9Z,12Z)); catalysed by Diacylglycerol O-acyltransferase 1 (DGAT1)

## Linked pathways
Glycolysis via Dihydroxyacetone phosphate

## Proteins
Glycerol-3-phosphate acyltransferase 1, mitochondrial (GPAM, Q9HCL2); Glycerol-3-phosphate dehydrogenase [NAD(+)], cytoplasmic (GPD1, P21695); 1-acyl-sn-glycerol-3-phosphate acyltransferase alpha (AGPAT1, Q99943); Diacylglycerol O-acyltransferase 1 (DGAT1, O75907); Phosphatidate phosphatase LPIN1 (LPIN1, Q14693)

## Metabolites
Coenzyme A; DG(24:1(15Z)/22:0/0:0); Dihydroxyacetone phosphate; Docosanoyl-CoA; Glycerol 3-phosphate; Hydrogen Ion; LPA(24:1(15Z)/0:0); NAD; NADH; Nervonoyl-CoA; PA(24:1(15Z)/22:0); Phosphate; TG(24:1(15Z)/22:0/18:3(6Z,9Z,12Z)); Water; gamma-Linolenoyl-CoA

## References
PMID 18238778, PMID 21873652, PMID 16214399, PMID 8944226, PMID 24549054, PMID 7772607, PMID 14702039, PMID 17974005

Pathway: De Novo Triacylglycerol Biosynthesis TG(24:1(15Z)/22:0/18:3(6Z,9Z,12Z)) (SMP0023844, PW024719)